# Secondary Metabolites: Isoprenoid Biosynthesis (Nonmevalonate Pathway) (SMP0450442)

Organism: Phascolarctobacterium succinatutens YIT 12067
Category: Metabolite Pathway / Metabolic
Propagated by homology from SMP0000991

## Summary
The biosynthesis of isoprenoids starts with a D-glyceraldehyde 3-phosphate interacting with a hydrogen ion through a 1-deoxyxylulose-5-phosphate synthase resulting in a carbon dioxide and 1-Deoxy-D-xylulose. The latter compound then interacts with a hydrogen ion through a NADPH driven 1-deoxy-D-xylulose 5-phosphate reductoisomerase resulting in a NADP and a 2-C-methyl-D-erythritol 4-phosphate. The latter compound then interacts with a cytidine triphosphate and a hydrogen ion through a 4-diphosphocytidyl-2C-methyl-D-erythritol synthase resulting in a pyrophosphate and a 4-(cytidine 5'-diphospho)-2-C-methyl-D-erythritol. The latter compound is then phosphorylated through an ATP driven 4-diphosphocytidyl-2-C-methylerythritol kinase resulting in a release of an ADP, a hydrogen ion and a 2-phospho-4-(cytidine 5'-diphospho)-2-C-methyl-D-erythritol. The latter compound then interacts with a 2C-methyl-D-erythritol 2,4-cyclodiphosphate synthase resulting in the release of a 2-C-methyl-D-erythritol-2,4-cyclodiphosphate resulting in the release of a cytidine monophosphate and 2-C-methyl-D-erythritol-2,4-cyclodiphosphate. The latter compound then interacts with a reduced flavodoxin through a 1-hydroxy-2-methyl-2-(E)-butenyl 4-diphosphate synthase resulting in the release of a water molecule, a hydrogen ion, an oxidized flavodoxin and a 1-hydroxy-2-methyl-2-(E)-butenyl 4-diphosphate. The compound 1-hydroxy-2-methyl-2-(E)-butenyl 4-diphosphate can interact with an NADPH,a hydrogen ion through a 1-hydroxy-2-methyl-2-(E)-butenyl 4-diphosphate reductase resulting in a NADP, a water molecule and either a Dimethylallylpyrophosphate or a Isopentenyl pyrophosphate. These two last compounds can be are isomers that can be produced through a isopentenyl diphosphate isomerase. Dimethylallylpyrophosphate interacts with the isopentenyl pyrophosphate through a geranyl diphosphate synthase / farnesyl diphosphate synthase resulting in a pyrophosphate and a geranyl--PP. The latter compound interacts with a Isopentenyl pyrophosphate through a geranyl diphosphate synthase / farnesyl diphosphate synthase resulting in the release of a pyrophosphate and a farnesyl pyrophosphate. The latter compound interacts with isopentenyl pyrophosphate either through a undecaprenyl diphosphate synthase resulting in a release of a pyrophosphate and a di-trans,octa-cis-undecaprenyl diphosphate or through a octaprenyl diphosphate synthase resulting in a pyrophosphate and an octaprenyl diphosphate